Model Exported from COBRA Toolbox (emilpaulitz/PCM): MetaCyc:malate-oxaloacetate shuttle II
Organism: an organism or community that the file does not name
4 reactions and 2 genes.

1. (S)-malate:NAD+ oxidoreductase, EC 1.1.1.37
   Malate + NAD+ → NADH + Oxaloacetate + H+, proton  (chloroplast)
   Genes: ATJea_3G43270

2. (S)-malate:NAD+ oxidoreductase (reversible), EC 1.1.1.37
   NADH + Oxaloacetate + H+, proton → Malate + NAD+  (chloroplast)
   Genes: ATJea_3G43270

3. (S)-malate:NADP+ oxidoreductase, EC 1.1.1.82
   NADP+ + Malate → NADPH + Oxaloacetate + H+, proton  (chloroplast)
   Genes: ATJea_5G57070

4. (S)-malate:NADP+ oxidoreductase (reversible), EC 1.1.1.82
   NADPH + Oxaloacetate + H+, proton → NADP+ + Malate  (chloroplast)
   Genes: ATJea_5G57070

Genes: ATJea_3G43270, ATJea_5G57070